One subsystem of Path2Models BMID000000140463, a genome-scale metabolic model of Ralstonia metallidurans (strain CH34 / ATCC 43123 / DSM 2839): 22 reactions and 59 genes.
The model assigns no subsystems; reactions are grouped by the KEGG pathway of their KEGG reaction, so a group may be only a fragment of its pathway. Arrows are two-way because the pipeline did not curate directions.

- D-fructofuranose 1,6-bisphosphate(4-) ⇌ D-glyceraldehyde 3-phosphate + glycerone phosphate in the intracellular. D-fructose-1,6-bisphosphate D-glyceraldehyde-3-phosphate-lyase (glycerone-phosphate-forming) (EC 4.1.2.13), encoded by Rmet_0503 or Rmet_1492 or Rmet_1518 or MetaCyc_GJ5G_1925_MONOMER or MetaCyc_GJ5G_525_MONOMER or MetaCyc_GJ5G_1555_MONOMER or MetaCyc_GJ5G_1583_MONOMER.
- H(+) + NADH(2-) + 3-phosphonato-D-glyceroyl phosphate(4-) ⇌ D-glyceraldehyde 3-phosphate + NAD(+) + phosphate in the intracellular. D-glyceraldehyde-3-phosphate:NAD+ oxidoreductase (phosphorylating) (EC 1.2.1.12, 1.2.1.13, 1.2.1.59), encoded by Rmet_1515 or Rmet_2979 or MetaCyc_GJ5G_1143_MONOMER or MetaCyc_GJ5G_1580_MONOMER or MetaCyc_GJ5G_3181_MONOMER.
- glycerone phosphate ⇌ D-glyceraldehyde 3-phosphate in the intracellular. D-glyceraldehyde-3-phosphate aldose-ketose-isomerase (EC 5.3.1.1), encoded by Rmet_0925 or Rmet_1520 or MetaCyc_GJ5G_965_MONOMER or MetaCyc_GJ5G_1585_MONOMER.
- sedoheptulose 7-phosphate(2-) + D-glyceraldehyde 3-phosphate ⇌ D-xylulose 5-phosphate(2-) + D-ribose 5-phosphate in the intracellular. Sedoheptulose-7-phosphate:D-glyceraldehyde-3-phosphate glycolaldehyde transferase (EC 2.2.1.1), encoded by Rmet_1513 or Rmet_2980 or MetaCyc_GJ5G_1578_MONOMER or MetaCyc_GJ5G_3182_MONOMER.
- D-ribulose 5-phosphate(2-) ⇌ D-ribose 5-phosphate in the intracellular. D-ribose-5-phosphate aldose-ketose-isomerase (EC 5.3.1.20, 5.3.1.6), encoded by Rmet_1521 or Rmet_2088 or MetaCyc_GJ5G_1586_MONOMER or MetaCyc_GJ5G_2211_MONOMER.
- D-xylulose 5-phosphate(2-) ⇌ D-ribulose 5-phosphate(2-) in the intracellular. D-Ribulose-5-phosphate 3-epimerase (EC 5.1.3.1), encoded by Rmet_1510 or Rmet_3176 or MetaCyc_GJ5G_1575_MONOMER or MetaCyc_GJ5G_3395_MONOMER.
- H(+) + D-ribulose 1,5-bisphosphate(4-) + ADP ⇌ D-ribulose 5-phosphate(2-) + ATP in the intracellular. ATP:D-ribulose-5-phosphate 1-phosphotransferase (EC 2.7.1.19), encoded by Rmet_1512 or MetaCyc_GJ5G_1577_MONOMER.
- D-xylulose 5-phosphate(2-) + D-erythrose 4-phosphate(2-) ⇌ D-glyceraldehyde 3-phosphate + beta-D-fructofuranose 6-phosphate(2-) in the intracellular. D-Fructose 6-phosphate:D-glyceraldehyde-3-phosphate glycolaldehyde transferase (EC 2.2.1.1), encoded by Rmet_1513 or Rmet_2980 or MetaCyc_GJ5G_1578_MONOMER or MetaCyc_GJ5G_3182_MONOMER.
- H(+) + 3-phosphonato-D-glyceroyl phosphate(4-) + NADPH ⇌ NADP(+) + D-glyceraldehyde 3-phosphate + phosphate in the intracellular. D-glyceraldehyde-3-phosphate:NADP+ oxidoreductase (phosphorylating) (EC 1.2.1.13, 1.2.1.59), encoded by Rmet_1515 or Rmet_2979 or MetaCyc_GJ5G_1670_MONOMER or MetaCyc_GJ5G_3181_MONOMER.
- CO(2) + pyruvate + NADPH ⇌ NADP(+) + (S)-malate in the intracellular. (S)-Malate:NADP+ oxidoreductase(oxaloacetate-decarboxylating) (EC 1.1.1.38, 1.1.1.39, 1.1.1.40, 4.1.1.3), encoded by Rmet_0878 or Rmet_3046 or MetaCyc_GJ5G_918_MONOMER.
- H(+) + NADH(2-) + oxaloacetate ⇌ NAD(+) + (S)-malate in the intracellular. (S)-malate:NAD+ oxidoreductase (EC 1.1.1.299, 1.1.1.37, 1.1.1.38), encoded by Rmet_2489 or MetaCyc_GJ5G_2646_MONOMER.
- NAD(+) + (S)-malate ⇌ NADH(2-) + CO(2) + pyruvate in the intracellular. (S)-malate:NAD+ oxidoreductase (decarboxylating) (EC 1.1.1.38, 1.1.1.39, 1.1.1.40, 4.1.1.3), encoded by Rmet_0878 or Rmet_3046 or MetaCyc_GJ5G_918_MONOMER.
- H(+) + oxaloacetate + phosphate ⇌ CO(2) + H2O + phosphoenolpyruvate in the intracellular. phosphate:oxaloacetate carboxy-lyase (adding phosphate;phosphoenolpyruvate-forming) (EC 4.1.1.31), encoded by Rmet_2750 or Rmet_3577.
- 2 H(+) + 2 3-phospho-D-glycerate ⇌ D-ribulose 1,5-bisphosphate(4-) + CO(2) + H2O in the intracellular. 3-phospho-D-glycerate carboxy-lyase (dimerizing; D-ribulose-1,5-bisphosphate-forming) (EC 4.1.1.39), encoded by Rmet_1500 or Rmet_1501 or MetaCyc_GJ5G_1563_MONOMER or MetaCyc_GJ5G_1564_MONOMER.
- CO(2) + ADP + phosphoenolpyruvate ⇌ ATP + oxaloacetate in the intracellular. ATP:oxaloacetate carboxy-lyase (transphosphorylating;phosphoenolpyruvate-forming) (EC 4.1.1.49), encoded by Rmet_2750 or Rmet_3577 or MetaCyc_GJ5G_3831_MONOMER.
- H(+) + oxaloacetate + NADPH ⇌ NADP(+) + (S)-malate in the intracellular. (S)-malate:NADP+ oxidoreductase (EC 1.1.1.299, 1.1.1.82), encoded by Rmet_2489.
- oxaloacetate + L-glutamate ⇌ 2-oxoglutarate + L-aspartate(1-) in the intracellular. L-Aspartate:2-oxoglutarate aminotransferase (EC 2.6.1.1), encoded by Rmet_1967 or MetaCyc_GJ5G_357_MONOMER or MetaCyc_GJ5G_4548_MONOMER or MetaCyc_GJ5G_2075_MONOMER or MetaCyc_GJ5G_2877_MONOMER.
- pyruvate + L-glutamate ⇌ 2-oxoglutarate + L-alanine zwitterion in the intracellular. L-Alanine:2-oxoglutarate aminotransferase (EC 2.6.1.2), encoded by Rmet_1967 or Rmet_5630.
- H2O + D-fructofuranose 1,6-bisphosphate(4-) ⇌ beta-D-fructofuranose 6-phosphate(2-) + phosphate in the intracellular. D-Fructose-1,6-bisphosphate 1-phosphohydrolase (EC 3.1.3.11), encoded by Rmet_0875 or Rmet_1507 or Rmet_1511 or MetaCyc_GJ5G_914_MONOMER or MetaCyc_GJ5G_1571_MONOMER or MetaCyc_GJ5G_1576_MONOMER.
- D-erythrose 4-phosphate(2-) + glycerone phosphate ⇌ sedoheptulose 1,7-bisphosphate(4-) in the intracellular. Sedoheptulose 1,7-bisphosphate D-glyceraldehyde-3-phosphate-lyase (EC 4.1.2.-, 4.1.2.13), encoded by Rmet_0503 or Rmet_1492 or Rmet_1518 or MetaCyc_GJ5G_525_MONOMER.
- sedoheptulose 7-phosphate(2-) + phosphate ⇌ sedoheptulose 1,7-bisphosphate(4-) + H2O in the intracellular. Sedoheptulose 1,7-bisphosphate 1-phosphohydrolase (EC 3.1.3.11, 3.1.3.37), encoded by MetaCyc_GJ5G_914_MONOMER.
- 3-phosphonato-D-glyceroyl phosphate(4-) + ADP ⇌ 3-phospho-D-glycerate + ATP in the intracellular. ATP:3-phospho-D-glycerate 1-phosphotransferase (EC 2.7.2.3), encoded by Rmet_0501 or Rmet_1516 or MetaCyc_GJ5G_523_MONOMER or MetaCyc_GJ5G_1581_MONOMER.

Subsystem: Carbon fixation in photosynthetic organisms